EMBL GEMs Ruminococcus flavefaciens FD 1: PHAs Metabolism
Organism: Ruminococcus flavefaciens FD 1
6 reactions and 1 gene.
The model file names no subsystems; reactions are grouped by the subsystem or pathway that their identifiers have in BiGG, VMH, KEGG or MetaCyc, so a group may be only a fragment of its pathway.

reaction | equation | compartment | EC | gene rule | PMID
3HAACOAT120: 3 Hydroxyacyl ACPCoA Transacylase | (R)-3-Hydroxydodecanoyl-[acyl-carrier protein] + CoA ⇌ Acyl carrier protein + (R)-3-Hydroxydodecanoyl-CoA | cytosol | - | - | -
3HAACOAT140: 3 Hydroxyacyl ACPCoA Transacylase | (R)-3-Hydroxytetradecanoyl-[acyl-carrier protein] + CoA ⇌ Acyl carrier protein + (R)-3-hydroxytetradecanoyl-coa | cytosol | - | - | -
3HAACOAT60: 3 Hydroxyacyl ACPCoA Transacylase | (R)-3-Hydroxyhexanoyl-[acyl-carrier protein] + CoA ⇌ Acyl carrier protein + (R)-Hydroxyhexanoyl-CoA | cytosol | - | - | -
RHACOAR60: 3R  3 Hydroxyacyl CoANADP oxidoreductase | 3-Oxohexanoyl-CoA + H+ + NADPH ⇌ NADP+ + (R)-Hydroxyhexanoyl-CoA | cytosol | 1.1.1.36 | WP_029534579.1 | -
RHACOAR140: 3R  3 Hydroxyacyl CoANADP oxidoreductase | 3-Oxotetradecanoyl-CoA + H+ + NADPH ⇌ NADP+ + (R)-3-hydroxytetradecanoyl-coa | cytosol | 1.1.1.36 | WP_029534579.1 | -
RHACOAR120: R  Hydroxyacyl CoANADP oxidoreductase | 3-Oxododecanoyl-CoA + H+ + NADPH ⇌ NADP+ + (R)-3-Hydroxydodecanoyl-CoA | cytosol | - | WP_029534579.1 | -